One subsystem of LPlantarum (Anna-cell/mimeco), a genome-scale metabolic model of an organism or community that the file does not name: 33 reactions.

1. Butanoate:CoA ligase (AMP-forming), EC 6.2.1.3
   ATP + CoA + Butyrate -> PPi + H+ + AMP + Butyryl-CoA  (cytosol)

2. Palmitate:CoA ligase (AMP-forming), EC 6.2.1.3
   ATP + CoA + Palmitate -> PPi + H+ + AMP + Palmitoyl-CoA  (cytosol)

3. FACOAL140(ISO), EC 6.2.1.3
   ATP + CoA + fa1 -> PPi + AMP + fa1coa  (cytosol)

4. FACOAL150(anteiso), EC 6.2.1.3
   ATP + CoA + fa4 -> PPi + AMP + fa4coa  (cytosol)

5. FACOAL150(ISO), EC 6.2.1.3
   ATP + CoA + fa3 -> PPi + AMP + fa3coa  (cytosol)

6. FACOAL160(ISO), EC 6.2.1.3
   ATP + CoA + fa6 -> PPi + AMP + fa6coa  (cytosol)

7. FACOAL170(anteiso), EC 6.2.1.3
   ATP + CoA + fa12 -> PPi + AMP + fa12coa  (cytosol)

8. FACOAL170(ISO), EC 6.2.1.3
   ATP + CoA + fa11 -> PPi + AMP + fa11coa  (cytosol)

9. acyl-coenzyme A ligase, EC 6.2.1.3
   ATP + CoA + Myristic acid -> PPi + H+ + AMP + Myristoyl-CoA  (cytosol)

10. fatty-acid-CoA ligase (decanoate transport via vectoral Co-A coupling), EC 6.2.1.3
   ATP [cytosol] + CoA [cytosol] + H+ [extracellular space] + Decanoate [extracellular space] -> PPi [cytosol] + 2 H+ [cytosol] + AMP [cytosol] + Decanoyl-CoA [cytosol]

11. fatty-acid-CoA ligase (dodecanoate transport via vectoral Co-A coupling), EC 6.2.1.3
   ATP [cytosol] + CoA [cytosol] + H+ [extracellular space] + ddca [extracellular space] -> PPi [cytosol] + 2 H+ [cytosol] + AMP [cytosol] + Lauroyl-CoA [cytosol]

12. fatty-acid-CoA ligase (tetradecanoate transport via vectoral Co-A coupling), EC 6.2.1.3
   ATP [cytosol] + CoA [cytosol] + H+ [extracellular space] + Myristic acid [extracellular space] -> PPi [cytosol] + 2 H+ [cytosol] + AMP [cytosol] + Myristoyl-CoA [cytosol]

13. fatty-acid-CoA ligase (tetradecenoate transport via vectoral Co-A coupling), EC 6.2.1.3
   ATP [cytosol] + CoA [cytosol] + H+ [extracellular space] + tetradecenoate [extracellular space] -> PPi [cytosol] + H+ [cytosol] + AMP [cytosol] + Tetradecenoyl-CoA [cytosol]

14. fatty-acid-CoA ligase (hexadecanoate transport via vectoral Co-A coupling), EC 6.2.1.3
   ATP [cytosol] + CoA [cytosol] + H+ [extracellular space] + Palmitate [extracellular space] -> PPi [cytosol] + 2 H+ [cytosol] + AMP [cytosol] + Palmitoyl-CoA [cytosol]

15. fatty-acid-CoA ligase (hexadecenoate transport via vectoral Co-A coupling), EC 6.2.1.3
   ATP [cytosol] + CoA [cytosol] + H+ [extracellular space] + hexadecenoate [extracellular space] -> PPi [cytosol] + H+ [cytosol] + AMP [cytosol] + Hexadecenoyl-CoA [cytosol]

16. fatty-acid-CoA ligase (octadecanoate transport via vectoral Co-A coupling), EC 6.2.1.3
   ATP [cytosol] + CoA [cytosol] + H+ [extracellular space] + ocdca [extracellular space] -> PPi [cytosol] + 2 H+ [cytosol] + AMP [cytosol] + strcoa [cytosol]

17. fatty-acid-CoA ligase (octadecenoate transport via vectoral Co-A coupling), EC 6.2.1.3
   ATP [cytosol] + CoA [cytosol] + H+ [extracellular space] + octadecenoate [extracellular space] -> PPi [cytosol] + H+ [cytosol] + AMP [cytosol] + Octadecenoyl-CoA [cytosol]

18. fatty-acid-CoA ligase (hexanoate transport via vectoral Co-A coupling), EC 6.2.1.3
   ATP [cytosol] + CoA [cytosol] + H+ [extracellular space] + Hexanoate [extracellular space] -> PPi [cytosol] + 2 H+ [cytosol] + AMP [cytosol] + Hexanoyl-CoA [cytosol]

19. fatty-acid-CoA ligase (octanoate transport via vectoral Co-A coupling), EC 6.2.1.3
   ATP [cytosol] + CoA [cytosol] + H+ [extracellular space] + octanoate [extracellular space] -> PPi [cytosol] + 2 H+ [cytosol] + AMP [cytosol] + Octanoyl-CoA [cytosol]

20. octanoyl-CoA ligase, EC 6.2.1.3
   ATP + CoA + octanoate -> PPi + H+ + AMP + Octanoyl-CoA  (cytosol)

21. fatty-acid--CoA ligase (octadecynoate), EC 6.2.1.3
   ATP + CoA + octadecynoate -> PPi + AMP + Octadecynoyl-CoA  (cytosol)

22. acyl-coenzyme A ligase, EC 6.2.1.3
   ATP + CoA + ocdca -> PPi + H+ + AMP + strcoa  (cytosol)

23. acyl-coenzyme A ligase, EC 6.2.1.3
   ATP + CoA + ddca -> PPi + H+ + AMP + Lauroyl-CoA  (cytosol)

24. fatty-acid--CoA ligase (decanoate), peroxisomal, EC 6.2.1.3
   ATP + CoA + Decanoate -> PPi + H+ + AMP + Decanoyl-CoA  (cytosol)

25. fatty-acid--CoA ligase (Iso-C16:1), EC 6.2.1.3
   ATP + CoA + Fatty acid (Iso-C16:1) <-> PPi + H+ + AMP + Iso-C16:1 CoA  (cytosol)

26. fatty-acid--CoA ligase (anteiso-C17:1), EC 6.2.1.3
   ATP + CoA + Fatty acid (Anteiso-C17:1) <-> PPi + H+ + AMP + Anteiso-C17:1 CoA  (cytosol)

27. fatty-acid--CoA ligase (Iso-C17:1), EC 6.2.1.3
   ATP + CoA + Fatty acid (Iso-C17:1) <-> PPi + H+ + AMP + Iso-C17:1 CoA  (cytosol)

28. fatty-acid--CoA ligase (Iso-C14:0), EC 6.2.1.3
   ATP + CoA + fa1 -> PPi + AMP + Iso-C14:0 CoA  (cytosol)

29. fatty-acid--CoA ligase (anteiso-C15:0), EC 6.2.1.3
   ATP + CoA + fa4 -> PPi + AMP + Anteiso-C15:0 CoA  (cytosol)

30. fatty-acid--CoA ligase (Iso-C15:0), EC 6.2.1.3
   ATP + CoA + fa3 -> PPi + AMP + Iso-C15:0 CoA  (cytosol)

31. fatty-acid--CoA ligase (Iso-C16:0), EC 6.2.1.3
   ATP + CoA + fa6 -> PPi + AMP + Iso-C16:0 CoA  (cytosol)

32. fatty-acid--CoA ligase (Iso-C17:0), EC 6.2.1.3
   ATP + CoA + fa11 -> PPi + AMP + Iso-C17:0 CoA  (cytosol)

33. acyl coa transferase (c18:1(c9)), EC 6.2.1.3
   ATP + CoA + Oleate -> PPi + H+ + AMP + cis-octadec-9-enoyl-coa  (cytosol)

Subsystem: wax esters biosynthesis II